AGORA2 Escherichia coli P0301867 4: Tryptophan metabolism
Organism: Escherichia coli P0301867 4
11 reactions and 14 genes.

1. Acetyl Coenzyme A C-Acetyltransferase, EC 2.3.1.9
   2 Acetyl-CoA ⇌ Acetoacetyl-CoA + CoA  (cytosol)
   Genes: (ECP03018674_RS22990 or ECP03018674_RS14680 or ECP03018674_RS14100) or (ECP03018674_RS17075 or ECP03018674_RS22990 or ECP03018674_RS14680 or ECP03018674_RS14100)
   Rhea 21039; KEGG R00238; MetaNetX MNXR95194

2. anthranilate synthase, EC 4.1.3.27
   chorismate + L-glutamine → anthranilate + L-glutamate + H+ + Pyruvate  (cytosol)
   Genes: 1116068.3.1785_1.peg or 1116068.3.2483_1.peg
   MetaNetX MNXR32743

3. anthranilate phosphoribosyltransferase, EC 2.4.2.18
   anthranilate + 5-Phospho-alpha-D-ribose 1-diphosphate → Diphosphate + N-(5-Phospho-D-ribosyl)anthranilate  (cytosol)
   Genes: 1116068.3.1784_5.peg
   MetaNetX MNXR68365

4. phosphoribosylanthranilate isomerase, EC 5.3.1.24
   N-(5-Phospho-D-ribosyl)anthranilate ⇌ 1-(2-Carboxyphenylamino)-1-deoxy-D-ribulose 5-phosphate  (cytosol)
   Genes: 1116068.3.1783_9_6.peg
   MetaNetX MNXR4422

5. indole-3-glycerol-phosphate synthase, EC 4.1.1.48
   1-(2-Carboxyphenylamino)-1-deoxy-D-ribulose 5-phosphate + H+ → C-(3-Indolyl)-glycerol 3-phosphate + CO2 + H2O  (cytosol)
   Genes: 1116068.3.1783_9_6.peg
   MetaNetX MNXR3091

6. tryptophan synthase (indoleglycerol phosphate), EC 4.2.1.20
   C-(3-Indolyl)-glycerol 3-phosphate + L-serine → Glyceraldehyde 3-phosphate + H2O + L-tryptophan  (cytosol)
   Genes: 1116068.3.1781_10.peg or 1116068.3.1782_11.peg
   MetaNetX MNXR7565

7. (1S,2R)-1-C-(indol-3-yl)glycerol 3-phosphate, EC 4.2.1.20
   C-(3-Indolyl)-glycerol 3-phosphate ⇌ Glyceraldehyde 3-phosphate + Indole  (cytosol)
   Genes: ECP03018674_RS09090 and ECP03018674_RS09095
   MetaNetX MNXR9546

8. tryptophan synthase (indole), EC 4.2.1.122, 4.2.1.20
   Indole + L-serine → H2O + L-tryptophan  (cytosol)
   Genes: ECP03018674_RS09090 and ECP03018674_RS09095

9. Tryptophan 2-monooxygenase, EC 1.13.12.3
   O2 + L-tryptophan → CO2 + H2O + Indole-3-acetamide  (cytosol)
   MetaNetX MNXR7538

10. Tryptophanase (L-tryptophan) irreversible
   H2O + L-tryptophan → Indole + Ammonium + Pyruvate  (cytosol)

11. anthranilate synthase 2, EC 4.1.3.27
   chorismate + Ammonium → anthranilate + H2O + H+ + Pyruvate  (cytosol)
   Genes: ECP03018674_RS09110 and ECP03018674_RS09105
   MetaNetX MNXR81688